Starch and sucrose metabolism in an organism or community that the file does not name
Subsystem of 1357 (emmaatlls/git_repository_emma), a genome-scale metabolic model of an organism or community that the file does not name. It holds 3 reactions and 1 gene.
The model file names no subsystems; reactions are grouped by the subsystem or pathway that their identifiers have in BiGG, VMH, KEGG or MetaCyc, so a group may be only a fragment of its pathway.

- H2O + Sucrose 6-phosphate → Beta-D-fructose + D-Glucose 6-phosphate in the cytosol. FFSD_2, no gene assigned.
- H2O + Maltose 6'-phosphate ⇌ D-Glucose 6-phosphate + D-Glucose in the cytosol. Maltose 6  phosphate glucosidase (EC 3.2.1.122), no gene assigned.
- Maltose + Phosphate → H2O + Maltose 6'-phosphate in the cytosol. MNXR86162, encoded by DGOLGJ_04884.